One subsystem of Model Exported from COBRA Toolbox (hongzhonglu/yeast_GEM_multi_omics_analysis), a genome-scale metabolic model of Saccharomyces cerevisiae S288C: 14 reactions.

- H2O (s_0803) ⇌ H2O (s_3226) in the cytoplasm. H2O transport, cytoplasm-mitochondrial membrane, no gene assigned.
- CO2 (s_0456) ⇌ CO2 (s_3129) in the cytoplasm. carbon dioxide transport, cytoplasm-mitochondrial membrane, no gene assigned.
- palmitoleoyl-CoA(4-) (s_2877) ⇌ palmitoleoyl-CoA(4-) (s_3320) in the cytoplasm. palmitoleoyl-CoA transport, cytoplasm-mitochondrial membrane, no gene assigned.
- oleoyl-CoA (s_1262) ⇌ oleoyl-CoA (s_3322) in the cytoplasm. oleoyl-CoA transport, cytoplasm-mitochondrial membrane, no gene assigned.
- diglyceride (1-16:0, 2-16:1) (s_3521) ⇌ diglyceride (1-16:0, 2-16:1) (s_3497) in the cytoplasm. diglyceride (1-16:0, 2-16:1) transport, mitochondrial membrane-cytoplasm, no gene assigned.
- diglyceride (1-16:1, 2-16:1) (s_3522) ⇌ diglyceride (1-16:1, 2-16:1) (s_3500) in the cytoplasm. diglyceride (1-16:1, 2-16:1) transport, mitochondrial membrane-cytoplasm, no gene assigned.
- diglyceride (1-18:0, 2-16:1) (s_3523) ⇌ diglyceride (1-18:0, 2-16:1) (s_3502) in the cytoplasm. diglyceride (1-18:0, 2-16:1) transport, mitochondrial membrane-cytoplasm, no gene assigned.
- diglyceride (1-18:1, 2-16:1) (s_3524) ⇌ diglyceride (1-18:1, 2-16:1) (s_3504) in the cytoplasm. diglyceride (1-18:1, 2-16:1) transport, mitochondrial membrane-cytoplasm, no gene assigned.
- diglyceride (1-16:0, 2-18:1) (s_3525) ⇌ diglyceride (1-16:0, 2-18:1) (s_3506) in the cytoplasm. diglyceride (1-16:0, 2-18:1) transport, mitochondrial membrane-cytoplasm, no gene assigned.
- diglyceride (1-16:1, 2-18:1) (s_3526) ⇌ diglyceride (1-16:1, 2-18:1) (s_3508) in the cytoplasm. diglyceride (1-16:1, 2-18:1) transport, mitochondrial membrane-cytoplasm, no gene assigned.
- palmitate (s_3271) ⇌ palmitate (s_1286) in the cytoplasm. palmitate transport, mitochondrial membrane-cytoplasm, no gene assigned.
- stearate (s_3277) ⇌ stearate (s_1449) in the cytoplasm. stearate transport, mitochondrial membrane-cytoplasm, no gene assigned.
- phosphatidylglycerol backbone (s_3736) → phosphatidylglycerol backbone (s_3737) in the cytoplasm. phosphatidylglycerol transport, no gene assigned. pseudo-reaction part of the SLIMEr formalism (PR #112); units in mg/gDWh
- cardiolipin backbone (s_3738) → cardiolipin backbone (s_3739) in the cytoplasm. cardiolipin transport, no gene assigned. pseudo-reaction part of the SLIMEr formalism (PR #112); units in mg/gDWh

Subsystem: Transport [c, mm]